Organism: Bos taurus
Category: Metabolic

Reactions and transport:
1. NADH + Dihydroxyacetone phosphate + Hydrogen Ion => NAD + Glycerol 3-phosphate; enzyme: Glycerol-3-phosphate dehydrogenase [NAD(+)], cytoplasmic (GPD1)
2. Palmityl-CoA + Glycerol 3-phosphate => Coenzyme A + LPA(16:0/0:0); enzyme: Dihydroxyacetone phosphate acyltransferase (GNPAT)
3. Transport: LPA(16:0/0:0) [Mitochondrial Outer Membrane] => LPA(16:0/0:0) [Endoplasmic Reticulum Membrane]
4. Stearoyl-CoA + LPA(16:0/0:0) => Coenzyme A + PA(16:0/18:0); enzyme: 1-acyl-sn-glycerol-3-phosphate acyltransferase alpha (AGPAT1)
5. Water + PA(16:0/18:0) => DG(16:0/18:0/0:0) + Phosphate; enzyme: Lipin 1 (LPIN1)
6. Clupanodonoyl-CoA + DG(16:0/18:0/0:0) => TG(16:0/18:0/22:5(7Z,10Z,13Z,16Z,19Z)) + Coenzyme A; enzyme: Diacylglycerol O-acyltransferase 1 (DGAT1)

Linked pathways:
Glycolysis via Dihydroxyacetone phosphate

Proteins:
Glycerol-3-phosphate dehydrogenase [NAD(+)], cytoplasmic (GPD1, Q5EA88); Dihydroxyacetone phosphate acyltransferase (GNPAT, A4IF87); Lipin 1 (LPIN1, E1BPE8); Diacylglycerol O-acyltransferase 1 (DGAT1, Q8MK44); 1-acyl-sn-glycerol-3-phosphate acyltransferase alpha (AGPAT1, Q95JH2)

Metabolites:
Clupanodonoyl-CoA; Coenzyme A; DG(16:0/18:0/0:0); Dihydroxyacetone phosphate; Glycerol 3-phosphate; Hydrogen Ion; LPA(16:0/0:0); NAD; NADH; PA(16:0/18:0); Palmityl-CoA; Phosphate; Stearoyl-CoA; TG(16:0/18:0/22:5(7Z,10Z,13Z,16Z,19Z)); Water

Summary:
A triglyceride (TG, triacylglycerol, TAG, or triacylglyceride) is an ester derived from glycerol and three fatty acids. Triglycerides are the main constituents of body fat in humans and other animals, as well as vegetable fat. They are also present in the blood to enable the bidirectional transference of adipose fat and blood glucose from the liver, and are a major component of human skin oils (Wikipedia). De novo biosynthesis of triglycerides is also known as the phosphatidic acid pathway, and it is mainly associated with the liver and adipose tissue. All membrane-localized enzymes are coloured dark green in the image. First, dihydroxyacetone phosphate (or glycerone phosphate) from glycolysis is used by the cytosolic enzyme glycerol-3-phosphate dehydrogenase [NAD(+)] to synthesize sn-glycerol 3-phosphate. Second, the mitochondrial outer membrane enzyme glycerol-3-phosphate acyltransferase esterifies an acyl-group to the sn-1 position of sn-glycerol 3-phosphate to form 1-acyl-sn-glycerol 3-phosphate (lysophosphatidic acid or LPA). The next three steps are localized to the endoplasmic reticulum membrane. The enzyme 1-acyl-sn-glycerol-3-phosphate acyltransferase converts LPA into phosphatidic acid (1,2-diacyl-sn-glycerol 3-phosphate) by esterifying an acyl-group to the sn-2 position of the glycerol backbone. Next, magnesium-dependent phosphatidate phosphatase catalyzes the conversion of phosphatidic acid into diacylglycerol. Last, the enzyme diacylglycerol O-acyltransferase synthesizes triacylglycerol from diacylglycerol and a fatty acyl-CoA.

Pathway: De Novo Triacylglycerol Biosynthesis TG(16:0/18:0/22:5(7Z,10Z,13Z,16Z,19Z)) (SMP0073942, PW074958)